Pathway: alpha-Linolenic acid metabolism - Enterobacter cloacae subsp. cloacae ATCC 13047
KEGG pathway enc00592
Organism: Enterobacter cloacae subsp. cloacae ATCC 13047 (Prokaryotes > Bacteria > Enterobacteria > Enterobacter)
The steps and any description are KEGG's general ones. This genome's genes are matched to them by orthology.
Class: Metabolism > Lipid metabolism

Reactions:
* 3-Oxo-OPC8-CoA => OPC6-CoA. OPC6-CoA + Acetyl-CoA <=> CoA + 3-Oxo-OPC8-CoA (R07891, EC 2.3.1.16). Catalysed by acetyl-CoA acyltransferase: ECL_03683, ECL_04952.
* 3-Oxo-OPC6-CoA => OPC4-CoA. OPC4-CoA + Acetyl-CoA <=> CoA + 3-Oxo-OPC6-CoA (R07895, EC 2.3.1.16). Catalysed by acetyl-CoA acyltransferase: ECL_03683, ECL_04952.
* 3-Oxo-OPC4-CoA => (+)-7-Isojasmonic acid CoA. (+)-7-Isojasmonic acid CoA + Acetyl-CoA <=> CoA + 3-Oxo-OPC4-CoA (R07899, EC 2.3.1.16). Catalysed by acetyl-CoA acyltransferase: ECL_03683, ECL_04952.
* Phosphatidylcholine => (9Z,12Z,15Z)-Octadecatrienoic acid. Phosphatidylcholine + H2O <=> 1-Acyl-sn-glycero-3-phosphocholine + (9Z,12Z,15Z)-Octadecatrienoic acid (R07859, EC 3.1.1.4). Catalysed by phospholipase A1/A2: ECL_04974.
* Phosphatidylcholine => (9Z,12Z,15Z)-Octadecatrienoic acid. Phosphatidylcholine + H2O <=> 2-Acyl-sn-glycero-3-phosphocholine + (9Z,12Z,15Z)-Octadecatrienoic acid (R07860, EC 3.1.1.32). Catalysed by phospholipase A1/A2: ECL_04974.
